Ubiquinone and other terpenoid-quinone biosynthesis in Ligilactobacillus ruminis DPC 6832
Subsystem of Lactobacillus ruminis DPC 6832 (Tjmoutinho/Lactobacillus), a genome-scale metabolic model of Ligilactobacillus ruminis DPC 6832. It holds 11 reactions and 4 genes.
The model file names no subsystems; reactions are grouped by the subsystem or pathway that their identifiers have in BiGG, VMH, KEGG or MetaCyc, so a group may be only a fragment of its pathway.

1. L-Tyrosine:2-oxoglutarate aminotransferase, EC 2.6.1.1, 2.6.1.5, 2.6.1.57
   2-Oxoglutarate + L-Tyrosine <-> L-Glutamate + p-hydroxyphenylpyruvate  (cytosol)
   Genes: (1402208_._3_._peg_._1784 or 1402208_._3_._peg_._496) or 1402208_._3_._peg_._1946 or 1402208_._3_._peg_._1870

2. O-Succinylbenzoate:CoA ligase (AMP-forming), EC 6.2.1.26
   PPi + AMP + H+ + Succinylbenzoyl-CoA -> ATP + CoA + Succinylbenzoate  (cytosol)

3. (1R,6R)-6-hydroxy-2-succinylcyclohexa-2,4-diene-1-carboxylate hydrolyase (2-succinylbenzoate-forming), EC 4.2.1.113
   H2O + Succinylbenzoate -> SHCHC  (cytosol)

4. S-adenosyl-L-methionine:3-(all-trans-octaprenyl)benzene-1,2-diol 2-O-methyltransferase, EC 2.1.1.222
   S-Adenosyl-L-methionine + 2-Octaprenyl-6-hydroxyphenol -> S-Adenosyl-homocysteine + H+ + 2-Octaprenyl-6-methoxyphenol  (cytosol)

5. Chorismate hydroxymutase, EC 5.4.4.2, 5.4.99.6
   Isochorismate -> Chorismate  (cytosol)

6. chorismate pyruvate-lyase (4-hydroxybenzoate-forming), EC 4.1.3.40
   Chorismate -> Pyruvate + 4-Hydroxybenzoate  (cytosol)

7. all-trans-octaprenyl-diphosphate:4-hydroxybenzoate 3-octaprenyltransferase, EC 2.5.1.-, 2.5.1.39
   4-Hydroxybenzoate + Farnesylfarnesylgeraniol -> PPi + H+ + 3-Octaprenyl-4-hydroxybenzoate  (cytosol)

8. 3-octaprenyl-4-hydroxybenzoate carboxy-lyase, EC 4.1.1.-
   H+ + 3-Octaprenyl-4-hydroxybenzoate -> CO2 + 2-Octaprenylphenol  (cytosol)

9. rxn03397_c, EC 2.1.1.201
   S-Adenosyl-L-methionine + 2-Octaprenyl-6-methoxy-1,4-benzoquinone -> S-Adenosyl-homocysteine + H+ + 2-Octaprenyl-3-methyl-6-methoxy-1,4-benzoquinone  (cytosol)

10. 2-Octaprenyl-3-methyl-6-methoxy-1,4-benzoquinone ,NADPH2:oxygen oxidoreductase, EC 1.14.13.-
   NADPH + O2 + H+ + 2-Octaprenyl-3-methyl-6-methoxy-1,4-benzoquinone -> H2O + NADP + 2-Octaprenyl-3-methyl-5-hydroxy-6-methoxy-1,4-benzoquinone  (cytosol)

11. 3-demethylubiquinone-9 3-o-methyltransferase, EC 2.1.1.64
   S-Adenosyl-L-methionine + 2-Octaprenyl-3-methyl-5-hydroxy-6-methoxy-1,4-benzoquinone -> S-Adenosyl-homocysteine + H+ + Ubiquinone-8  (cytosol)